One subsystem of AGORA2 Enterobacter nov ERR2221354, a genome-scale metabolic model of Enterobacter nov ERR2221354, version 2.01: 30 reactions and 18 genes.

1. 3-deoxy-D-manno-octulosonic-acid 8-phosphate synthease, reversible, EC 2.5.1.55
   D-Arabinose 5-phosphate + Water + Phosphoenolpyruvate <=> 3-Deoxy-D-manno-octulosonate 8-phosphate + hydrogenphosphate  (cytosol)
   Genes: ERR2221354.contigs.RAST.CDS.1725

2. 3-deoxy-manno-octulosonate-8-phosphatase, EC 3.1.3.45
   Water + 3-Deoxy-D-manno-octulosonate 8-phosphate => 3-Deoxy-D-manno-2-octulosonate + hydrogenphosphate  (cytosol)
   Genes: ERR2221354.contigs.RAST.CDS.348

3. 3-deoxy-manno-octulosonate cytidylyltransferase, EC 2.7.7.38
   CTP + 3-Deoxy-D-manno-2-octulosonate => CMP-3-deoxy-D-manno-octulosonate + Diphosphate  (cytosol)
   Genes: ERR2221354.contigs.RAST.CDS.2699

4. 3-deoxy-D-manno-octulosonic acid transferase, EC 2.4.99.13
   CMP-3-deoxy-D-manno-octulosonate + KDO-lipid IV(A) <=> CMP + proton + KDO(2)-lipid IV(A)  (cytosol)

5. Endotoxin Synthesis (lauroyl transferase), EC 2.3.1.-
   Dodecanoyl-ACP (n-C12:0ACP) + KDO(2)-lipid IV(A) => acyl carrier protein + KDO(2)-lipid IV(A) with laurate  (cytosol)
   Genes: ERR2221354.contigs.RAST.CDS.4072 or ERR2221354.contigs.RAST.CDS.4057 or ERR2221354.contigs.RAST.CDS.1191

6. Endotoxin Synthesis (myristoyl transferase), EC 2.3.1.-
   KDO(2)-lipid IV(A) with laurate + Myristoyl-ACP (n-C14:0ACP) => acyl carrier protein + KDO(2)-lipid (A)  (cytosol)

7. heptosyltransferase I (LPS core synthesis), EC 2.4.1.-
   ADP-L-glycero-D-manno-heptose + KDO(2)-lipid (A) => ADP + proton + heptosyl-kdo2-lipidA  (cytosol)
   Genes: ERR2221354.contigs.RAST.CDS.3163

8. heptosyltransferase II (LPS core synthesis), EC 2.4.1.-
   ADP-L-glycero-D-manno-heptose + heptosyl-kdo2-lipidA => ADP + proton + heptosyl-heptosyl-kdo2-lipidA  (cytosol)
   Genes: ERR2221354.contigs.RAST.CDS.3162

9. LPS heptose kinase I (LPS core synthesis), EC 2.7.1.166
   ATP + heptosyl-heptosyl-kdo2-lipidA => ADP + proton + phospho-heptosyl-heptosyl-kdo2-lipidA  (cytosol)
   Genes: ERR2221354.contigs.RAST.CDS.3168

10. heptosyltransferase III (LPS core synthesis), EC 2.4.1.-
   ADP-L-glycero-D-manno-heptose + phospho-heptosyl-heptosyl-kdo2-lipidA => ADP + proton + heptosyl-phospho-heptosyl-heptosyl-kdo2-lipidA  (cytosol)
   Genes: ERR2221354.contigs.RAST.CDS.3170

11. LPS heptose kinase II (LPS core synthesis), EC 2.7.1.167
   ATP + heptosyl-phospho-heptosyl-heptosyl-kdo2-lipidA => ADP + proton + phospho-heptosyl-phospho-heptosyl-heptosyl-kdo2-lipidA  (cytosol)

12. 3-deoxy-D-manno-octulosonic acid transferase III (LPS core biosynthesis), EC 2.4.99.12
   CMP-3-deoxy-D-manno-octulosonate + phospho-heptosyl-phospho-heptosyl-heptosyl-kdo2-lipidA => CMP + proton + kdo-phospho-heptosyl-phospho-heptosyl-heptosyl-kdo2-lipidA  (cytosol)

13. rhamnosyltransferase I (LPS core biosynthesis), EC 2.4.1.-
   dTDP-L-rhamnose + kdo-phospho-heptosyl-phospho-heptosyl-heptosyl-kdo2-lipidA => dTDP + proton + inner core oligosaccharide lipid A (E coli)  (cytosol)

14. glucosyltransferase I (LPS core synthesis), EC 2.4.1.-
   inner core oligosaccharide lipid A (E coli) + UDPglucose => glucosyl-inner core oligosaccharide lipid A + proton + UDP  (cytosol)
   Genes: ERR2221354.contigs.RAST.CDS.3169

15. galactosyltransferase I (LPS core synthesis), EC 2.4.1.-
   glucosyl-inner core oligosaccharide lipid A + UDPglucose => galactosyl-glucosyl-inner core oligosaccharide lipid A + proton + UDP  (cytosol)

16. glucosyltransferase II (LPS core synthesis), EC 2.4.1.-
   galactosyl-glucosyl-inner core oligosaccharide lipid A + UDPglucose => glucosyl-galactosyl-glucosyl-inner core oligosaccharide lipid A + proton + UDP  (cytosol)

17. glucosyltransferase III (LPS core synthesis), EC 2.4.1.-
   glucosyl-galactosyl-glucosyl-inner core oligosaccharide lipid A + UDPglucose => glucosyl-glucosyl-galactosyl-glucosyl-inner core oligosaccharide lipid A + proton + UDP  (cytosol)

18. heptosyltransferase IV (LPS core synthesis), EC 2.4.1.56
   ADP-L-glycero-D-manno-heptose + glucosyl-glucosyl-galactosyl-glucosyl-inner core oligosaccharide lipid A => ADP + core oligosaccharide lipid A + proton  (cytosol)

19. 3-deoxy-D-manno-octulosonic acid transferase, EC 2.4.99.12
   CMP-3-deoxy-D-manno-octulosonate + 2,3,23-Tetrakis(beta-hydroxymyristoyl)-D-glucosaminyl-1,6-beta-D-glucosamine 1,4-bisphosphate => CMP + proton + KDO-lipid IV(A)  (cytosol)

20. sedoheptulose 7-phosphate isomerase (reversible), EC 5.3.1.-
   Sedoheptulose 7-phosphate <=> D-Glycero-D-manno-heptose 7-phosphate  (cytosol)

21. D-glycero-D-manno-heptose 7-phosphate kinase, EC 2.7.1.167, 2.7.7.70
   ATP + D-Glycero-D-manno-heptose 7-phosphate => ADP + D-Glycero-D-manno-heptose 1,7-bisphosphate + proton  (cytosol)

22. D-glycero-D-manno-heptose 1,7-bisphosphate phosphatase, EC 3.1.3.82, 3.1.3.83
   D-Glycero-D-manno-heptose 1,7-bisphosphate + Water => D-Glycero-D-manno-heptose 1-phosphate + hydrogenphosphate  (cytosol)
   Genes: ERR2221354.contigs.RAST.CDS.753

23. D-glycero-D-manno-hepose 1-phosphate adenyltransferase, EC 2.7.1.167, 2.7.7.70
   ATP + D-Glycero-D-manno-heptose 1-phosphate + proton => ADP-D-glycero-D-manno-heptose + Diphosphate  (cytosol)

24. ADP-D-glycero-D-manno-heptose epimerase, EC 5.1.3.20
   ADP-D-glycero-D-manno-heptose => ADP-L-glycero-D-manno-heptose  (cytosol)
   Genes: ERR2221354.contigs.RAST.CDS.3161

25. dTDP-4-dehydrorhamnose reductase, reversible, EC 1.1.1.133
   dTDP-4-dehydro-6-deoxy-L-mannose(2-) + proton + Nicotinamide adenine dinucleotide phosphate - reduced <=> dTDP-L-rhamnose + Nicotinamide adenine dinucleotide phosphate  (cytosol)

26. UDP-3-O-acetylglucosamine deacetylase, EC 3.5.1.108
   Water + UDP-3-O-(3-hydroxytetradecanoyl)-N-acetylglucosamine => Acetate + UDP-3-O-(3-hydroxytetradecanoyl)-D-glucosamine  (cytosol)
   Genes: ERR2221354.contigs.RAST.CDS.2396

27. UDP-3-O-(3-hydroxymyristoyl)glucosamine acyltransferase, EC 2.3.1.191
   (R)-3-Hydroxytetradecanoyl-[acyl-carrier protein] + UDP-3-O-(3-hydroxytetradecanoyl)-D-glucosamine => acyl carrier protein + proton + UDP-2,3-bis(3-hydroxytetradecanoyl)glucosamine  (cytosol)
   Genes: ERR2221354.contigs.RAST.CDS.775

28. Lipid A disaccaride synthase, EC 2.4.1.182
   2,3-Bis(3-hydroxytetradecanoyl)-beta-D-glucosaminyl 1-phosphate + UDP-2,3-bis(3-hydroxytetradecanoyl)glucosamine => proton + Lipid A Disaccharide + UDP  (cytosol)
   Genes: ERR2221354.contigs.RAST.CDS.772

29. Tetraacyldisaccharide 4kinase, EC 2.7.1.130
   ATP + Lipid A Disaccharide => ADP + proton + 2,3,23-Tetrakis(beta-hydroxymyristoyl)-D-glucosaminyl-1,6-beta-D-glucosamine 1,4-bisphosphate  (cytosol)
   Genes: ERR2221354.contigs.RAST.CDS.2696

30. UDP-sugar hydrolase, EC 3.6.1.45
   Water + UDP-2,3-bis(3-hydroxytetradecanoyl)glucosamine => 2 proton + 2,3-Bis(3-hydroxytetradecanoyl)-beta-D-glucosaminyl 1-phosphate + UMP  (cytosol)
   Genes: ERR2221354.contigs.RAST.CDS.4215

Genes: ERR2221354.contigs.RAST.CDS.3161, ERR2221354.contigs.RAST.CDS.4072, ERR2221354.contigs.RAST.CDS.4057, ERR2221354.contigs.RAST.CDS.1191, ERR2221354.contigs.RAST.CDS.3169, ERR2221354.contigs.RAST.CDS.753, ERR2221354.contigs.RAST.CDS.3168, ERR2221354.contigs.RAST.CDS.3163, ERR2221354.contigs.RAST.CDS.3162, ERR2221354.contigs.RAST.CDS.3170, ERR2221354.contigs.RAST.CDS.2699, ERR2221354.contigs.RAST.CDS.348, ERR2221354.contigs.RAST.CDS.1725, ERR2221354.contigs.RAST.CDS.772, ERR2221354.contigs.RAST.CDS.2696, ERR2221354.contigs.RAST.CDS.775, ERR2221354.contigs.RAST.CDS.2396, ERR2221354.contigs.RAST.CDS.4215

Subsystem: Lipopolysaccharide biosynthesis